Lactobacillus crispatus strain UMNLC13 (Tjmoutinho/Lactobacillus): Anthocyanin biosynthesis
Organism: Lactobacillus crispatus
6 reactions and 1 gene.
The model file names no subsystems; reactions are grouped by the subsystem or pathway that their identifiers have in BiGG, VMH, KEGG or MetaCyc, so a group may be only a fragment of its pathway.

- 4-Coumaroyl-CoA + Pelargonin ⇌ CoA + Pelargonidin 3-O-beta-D-glucoside 5-O-(6-coumaroyl-beta-D-glucoside) in the cytosol. hydroxycinnamoyl-CoA:anthocyanidin 3,5-diglucoside 5-O-glucoside-6'''-O-hydroxycinnamoyltransferase (EC 2.3.1.153), encoded by 47770__SBML_DOTMSBML_DOT__peg_._1185.
- Caffeoyl-CoA + Cyanin ⇌ CoA + Cyanidin 3-glucoside 5-caffeoylglucoside in the cytosol. hydroxycinnamoyl-CoA:anthocyanidin 3,5-diglucoside 5-O-glucoside-6'''-O-hydroxycinnamoyltransferase (EC 2.3.1.153), encoded by 47770__SBML_DOTMSBML_DOT__peg_._1185.
- Caffeoyl-CoA + Delphin ⇌ CoA + Delphinidin 3-glucoside 5-caffoyl-glucoside in the cytosol. hydroxycinnamoyl-CoA:anthocyanidin 3,5-diglucoside 5-O-glucoside-6'''-O-hydroxycinnamoyltransferase (EC 2.3.1.153), encoded by 47770__SBML_DOTMSBML_DOT__peg_._1185.
- 4-Coumaroyl-CoA + Delphin ⇌ CoA + Delphinidin 3-O-beta-D-glucoside 5-O-(6-coumaroyl-beta-D-glucoside) in the cytosol. hydroxycinnamoyl-CoA:anthocyanidin 3,5-diglucoside 5-O-glucoside-6'''-O-hydroxycinnamoyltransferase (EC 2.3.1.153), encoded by 47770__SBML_DOTMSBML_DOT__peg_._1185.
- Caffeoyl-CoA + Pelargonin ⇌ CoA + Pelargonidin 3-glucoside 5-caffeoylglucoside in the cytosol. hydroxycinnamoyl-CoA:anthocyanidin 3,5-diglucoside 5-O-glucoside-6'''-O-hydroxycinnamoyltransferase (EC 2.3.1.153), encoded by 47770__SBML_DOTMSBML_DOT__peg_._1185.
- 4-Coumaroyl-CoA + Cyanin ⇌ CoA + Cyanidin 3-O-beta-D-glucoside 5-O-(6-coumaroyl-beta-D-glucoside) in the cytosol. hydroxycinnamoyl-CoA:anthocyanidin 3,5-diglucoside 5-O-glucoside-6'''-O-hydroxycinnamoyltransferase (EC 2.3.1.153), encoded by 47770__SBML_DOTMSBML_DOT__peg_._1185.